Glycolysis / Gluconeogenesis - Flavobacterium sp. SLB02
KEGG pathway flz00010
Organism: Flavobacterium sp. SLB02 (Prokaryotes > Bacteria > Bacteroidota > Flavobacterium)
Genes are placed on KEGG's reference pathway by orthology. The organism may not use every step.
Only part of this genome's gene assignments is listed here.
Class: Metabolism > Carbohydrate metabolism

Gluconeogenesis, oxaloacetate => fructose-6P (module M00003, complete in this genome):
(1) Oxaloacetate => Phosphoenolpyruvate. ATP + Oxaloacetate <=> ADP + Phosphoenolpyruvate + CO2 (R00341, EC 4.1.1.49). Catalysed by phosphoenolpyruvate carboxykinase (ATP): pckA (GIY83_18090).
(2) Phosphoenolpyruvate <=> 2-Phospho-D-glycerate. Reaction R00658.
(3) 2-Phospho-D-glycerate <=> 3-Phospho-D-glycerate. Reaction R01518.
(4) 3-Phospho-D-glycerate <=> 3-Phospho-D-glyceroyl phosphate. ATP + 3-Phospho-D-glycerate <=> ADP + 3-Phospho-D-glyceroyl phosphate (R01512, EC 2.7.2.3). Catalysed by phosphoglycerate kinase: pgk (GIY83_20025).
(5) 3-Phospho-D-glyceroyl phosphate <=> D-Glyceraldehyde 3-phosphate. Reaction R01061 or R01063.
(6) D-Glyceraldehyde 3-phosphate <=> Glycerone phosphate. Reaction R01015.
(7) Glycerone phosphate + D-Glyceraldehyde 3-phosphate <=> D-Fructose 1,6-bisphosphate. D-Fructose 1,6-bisphosphate <=> Glycerone phosphate + D-Glyceraldehyde 3-phosphate (R01068, EC 4.1.2.13). Catalysed by fructose-bisphosphate aldolase, class II: fbaA (GIY83_17590).
(8) D-Fructose 1,6-bisphosphate => D-Fructose 6-phosphate. D-Fructose 1,6-bisphosphate + H2O <=> D-Fructose 6-phosphate + Orthophosphate (R00762, EC 3.1.3.11). Catalysed by fructose-1,6-bisphosphatase I: GIY83_22135.

Further reactions:
- alpha-D-Glucose => alpha-D-Glucose 6-phosphate. ATP + alpha-D-Glucose <=> ADP + alpha-D-Glucose 6-phosphate (R01786, EC 2.7.1.2). Catalysed by glucokinase: GIY83_09095.
- D-Fructose 6-phosphate => D-Fructose 1,6-bisphosphate. ATP + D-Fructose 6-phosphate <=> ADP + D-Fructose 1,6-bisphosphate (R00756, EC 2.7.1.11). Catalysed by 6-phosphofructokinase 1: pfkA (GIY83_03020).
- Phosphoenolpyruvate => Pyruvate. ATP + Pyruvate <=> ADP + Phosphoenolpyruvate (R00200, EC 2.7.1.40). Catalysed by pyruvate kinase: pyk (GIY83_19125).
- Pyruvate + Thiamin diphosphate => 2-(alpha-Hydroxyethyl)thiamine diphosphate. Pyruvate + Thiamin diphosphate <=> 2-(alpha-Hydroxyethyl)thiamine diphosphate + CO2 (R00014, EC 1.2.4.1). Catalysed by pyruvate dehydrogenase E1 component subunit alpha: pdhA (GIY83_17130).
- 2-(alpha-Hydroxyethyl)thiamine diphosphate + Enzyme N6-(lipoyl)lysine <=> [Dihydrolipoyllysine-residue acetyltransferase] S-acetyldihydrolipoyllysine + Thiamin diphosphate (R03270, EC 1.2.4.1). Catalysed by pyruvate dehydrogenase E1 component subunit alpha: pdhA.
- Enzyme N6-(dihydrolipoyl)lysine <=> Enzyme N6-(lipoyl)lysine. Enzyme N6-(dihydrolipoyl)lysine + NAD+ <=> Enzyme N6-(lipoyl)lysine + NADH + H+ (R07618, EC 1.8.1.4). Catalysed by dihydrolipoyl dehydrogenase: lpdA (GIY83_02460), lpdA (GIY83_10995), lpdA (GIY83_14390).
- beta-D-Glucose => beta-D-Glucose 6-phosphate. ATP + beta-D-Glucose <=> ADP + beta-D-Glucose 6-phosphate (R01600, EC 2.7.1.2). Catalysed by glucokinase: GIY83_09095.
- Acetate => Acetyl-CoA. ATP + Acetate + CoA <=> AMP + Diphosphate + Acetyl-CoA (R00235, EC 6.2.1.1). Catalysed by acetyl-CoA synthetase: acs (GIY83_08250).
- D-Glucose 1-phosphate => alpha-D-Glucose. D-Glucose 1-phosphate + H2O <=> alpha-D-Glucose + Orthophosphate (R00947, EC 3.1.3.10). Catalysed by glucose-1-phosphatase: GIY83_00015.

Modules complete in this genome:
- Glycolysis, core module involving three-carbon compounds (M00002)
- Gluconeogenesis, oxaloacetate => fructose-6P (M00003)
- Glycolysis (Embden-Meyerhof pathway), glucose => pyruvate (M00001)
